Pathway: Carbon metabolism - Halarchaeum sp. CBA1220
KEGG pathway halr01200
Organism: Halarchaeum sp. CBA1220 (Prokaryotes > Archaea > Methanobacteriota > Halarchaeum)
The steps and any description are KEGG's general ones. This genome's genes are matched to them by orthology.
Class: Pathway map

Carbon metabolism is the most basic aspect of life. This map presents an overall view of central carbon metabolism, where the number of carbons is shown for each compound denoted by a circle, excluding a cofactor (CoA, CoM, THF, or THMPT) that is replaced by an asterisk. The map contains carbon utilization pathways of glycolysis (map00010), pentose phosphate pathway (map00030), and citrate cycle (map00020), and six known carbon fixation pathways (map00710 and map00720) as well as some pathways of methane metabolism (map00680). The six carbon fixation pathways are: (1) reductive pentose phosphate cycle (Calvin cycle) in plants and cyanobacteria that perform oxygenic photosynthesis, (2) reductive citrate cycle in photosynthetic green sulfur bacteria and some chemolithoautotrophs, (3) 3-hydroxypropionate bi-cycle in photosynthetic green nonsulfur bacteria, two variants of 4-hydroxybutyrate pathways in Crenarchaeota called (4) hydroxypropionate-hydroxybutyrate cycle and (5) dicarboxylate-hydroxybutyrate cycle, and (6) reductive acetyl-CoA pathway in methanogenic bacteria.

[Citrate cycle (TCA cycle, Krebs cycle) (module M00009, complete in this genome)]
1) Acetyl-CoA + Oxaloacetate <=> Citrate. Citrate + CoA <=> Acetyl-CoA + H2O + Oxaloacetate (R00351, EC 2.3.3.1, 2.3.3.5). Catalysed by citrate synthase: EFA46_002555.
2) Citrate => Isocitrate. Citrate <=> cis-Aconitate + H2O (R01325, EC 4.2.1.3). Catalysed by aconitate hydratase: EFA46_004685, EFA46_014395. Then: Isocitrate <=> cis-Aconitate + H2O (R01900, EC 4.2.1.3). Catalysed by aconitate hydratase: EFA46_004685, EFA46_014395. Alternatively: Citrate <=> Isocitrate (R01324, EC 4.2.1.3). Catalysed by aconitate hydratase: EFA46_004685, EFA46_014395.
3) Isocitrate => 2-Oxoglutarate. Isocitrate + NADP+ <=> Oxalosuccinate + NADPH + H+ (R01899, EC 1.1.1.42). Catalysed by isocitrate dehydrogenase: icd (EFA46_001905). Then: Oxalosuccinate <=> 2-Oxoglutarate + CO2 (R00268, EC 1.1.1.42). Catalysed by isocitrate dehydrogenase: icd. Alternatively: Isocitrate + NADP+ <=> 2-Oxoglutarate + CO2 + NADPH + H+ (R00267, EC 1.1.1.42). Catalysed by isocitrate dehydrogenase: icd.
4) 2-Oxoglutarate + Enzyme N6-(lipoyl)lysine => [Dihydrolipoyllysine-residue succinyltransferase] S-succinyldihydrolipoyllysine. Reaction R00621 then R03316 or R01700. No gene is listed for this step.
5) [Dihydrolipoyllysine-residue succinyltransferase] S-succinyldihydrolipoyllysine => Succinyl-CoA + Enzyme N6-(dihydrolipoyl)lysine. Reaction R02570. No gene is listed for this step.
6) Enzyme N6-(dihydrolipoyl)lysine => Enzyme N6-(lipoyl)lysine. Enzyme N6-(dihydrolipoyl)lysine + NAD+ <=> Enzyme N6-(lipoyl)lysine + NADH + H+ (R07618, EC 1.8.1.4). Catalysed by dihydrolipoyl dehydrogenase: lpdA (EFA46_003350).
  Alternative to steps 4-5: 2-Oxoglutarate <=> Succinyl-CoA. 2 Reduced ferredoxin + Succinyl-CoA + CO2 + 2 H+ <=> 2 Oxidized ferredoxin + 2-Oxoglutarate + CoA (R01197, EC 1.2.7.11, 1.2.7.3). Catalysed by 2-oxoglutarate/2-oxoacid ferredoxin oxidoreductase subunit alpha: EFA46_006385; 2-oxoglutarate/2-oxoacid ferredoxin oxidoreductase subunit beta: EFA46_006380.
7) Succinyl-CoA <=> Succinate. ATP + Succinate + CoA <=> ADP + Orthophosphate + Succinyl-CoA (R00405, EC 6.2.1.5). Catalysed by succinyl-CoA synthetase alpha subunit: sucD (EFA46_000690); succinyl-CoA synthetase beta subunit: sucC (EFA46_000685).
8) Succinate <=> Fumarate. Quinone + Succinate <=> Hydroquinone + Fumarate (R02164, EC 1.3.5.1). Catalysed by succinate dehydrogenase flavoprotein subunit: EFA46_000425; succinate dehydrogenase iron-sulfur subunit: EFA46_000420; succinate dehydrogenase cytochrome b subunit: sdhC (EFA46_000410); succinate dehydrogenase membrane anchor subunit: EFA46_000415.
9) Fumarate <=> (S)-Malate. (S)-Malate <=> Fumarate + H2O (R01082, EC 4.2.1.2). Catalysed by fumarate hydratase, class II: EFA46_008885.
10) (S)-Malate <=> Oxaloacetate. (S)-Malate + NAD+ <=> Oxaloacetate + NADH + H+ (R00342, EC 1.1.1.37). Catalysed by malate dehydrogenase: EFA46_004060.

[Glycolysis, core module involving three-carbon compounds (module M00002, complete in this genome)]
1) Glycerone phosphate <=> D-Glyceraldehyde 3-phosphate. D-Glyceraldehyde 3-phosphate <=> Glycerone phosphate (R01015, EC 5.3.1.1). Catalysed by triosephosphate isomerase (TIM): tpiA (EFA46_008345).
2) D-Glyceraldehyde 3-phosphate <=> 3-Phospho-D-glyceroyl phosphate. D-Glyceraldehyde 3-phosphate + Orthophosphate + NAD+ <=> 3-Phospho-D-glyceroyl phosphate + NADH + H+ (R01061, EC 1.2.1.12, 1.2.1.59). Catalysed by glyceraldehyde 3-phosphate dehydrogenase (phosphorylating): gap (EFA46_004920); glyceraldehyde-3-phosphate dehydrogenase (NAD(P)+) (phosphorylating): EFA46_004935. Alternatively: D-Glyceraldehyde 3-phosphate + Orthophosphate + NADP+ <=> 3-Phospho-D-glyceroyl phosphate + NADPH + H+ (R01063, EC 1.2.1.59). Catalysed by glyceraldehyde-3-phosphate dehydrogenase (NAD(P)+) (phosphorylating): EFA46_004935.
3) 3-Phospho-D-glyceroyl phosphate <=> 3-Phospho-D-glycerate. ATP + 3-Phospho-D-glycerate <=> ADP + 3-Phospho-D-glyceroyl phosphate (R01512, EC 2.7.2.3). Catalysed by phosphoglycerate kinase: EFA46_004925.
4) 3-Phospho-D-glycerate <=> 2-Phospho-D-glycerate. 2-Phospho-D-glycerate <=> 3-Phospho-D-glycerate (R01518, EC 5.4.2.12). Catalysed by 2,3-bisphosphoglycerate-independent phosphoglycerate mutase: EFA46_001965.
5) 2-Phospho-D-glycerate <=> Phosphoenolpyruvate. 2-Phospho-D-glycerate <=> Phosphoenolpyruvate + H2O (R00658, EC 4.2.1.11). Catalysed by enolase 1/2/3: eno (EFA46_008440).
6) Phosphoenolpyruvate => Pyruvate. ATP + Pyruvate <=> ADP + Phosphoenolpyruvate (R00200, EC 2.7.1.40). Catalysed by pyruvate kinase: pyk (EFA46_006275).

[Semi-phosphorylative Entner-Doudoroff pathway, gluconate => glycerate-3P (module M00308, complete in this genome)]
1) D-Gluconic acid => 2-Dehydro-3-deoxy-D-gluconate. D-Gluconic acid <=> 2-Dehydro-3-deoxy-D-gluconate + H2O (R01538, EC 4.2.1.140). Catalysed by gluconate/galactonate dehydratase: EFA46_006425, EFA46_011035.
2) 2-Dehydro-3-deoxy-D-gluconate => 2-Dehydro-3-deoxy-6-phospho-D-gluconate. ATP + 2-Dehydro-3-deoxy-D-gluconate <=> ADP + 2-Dehydro-3-deoxy-6-phospho-D-gluconate (R01541, EC 2.7.1.178). Catalysed by 2-dehydro-3-deoxyglucono/galactono-kinase: EFA46_005420.
3) 2-Dehydro-3-deoxy-6-phospho-D-gluconate <=> D-Glyceraldehyde 3-phosphate + Pyruvate (R05605, EC 4.1.2.14, 4.1.2.55). Catalysed by 2-dehydro-3-deoxyphosphogluconate aldolase / (4S)-4-hydroxy-2-oxoglutarate aldolase: EFA46_002150.
4) D-Glyceraldehyde 3-phosphate <=> 3-Phospho-D-glyceroyl phosphate. Reaction R01061 (gap, EFA46_004935), as in step 2 of module M00002. Alternatively: Reaction R01063 (EFA46_004935), as in step 2 of module M00002.
5) 3-Phospho-D-glyceroyl phosphate <=> 3-Phospho-D-glycerate. Reaction R01512 (EFA46_004925), as in step 3 of module M00002.

[Pentose phosphate pathway, oxidative phase, glucose-6P => ribulose-5P (module M00006, complete in this genome)]
1) beta-D-Glucose 6-phosphate => D-Glucono-1,5-lactone 6-phosphate. beta-D-Glucose 6-phosphate + NAD+ <=> D-Glucono-1,5-lactone 6-phosphate + NADH + H+ (R10907, EC 1.1.1.388). Catalysed by NAD+ dependent glucose-6-phosphate dehydrogenase: EFA46_005210, EFA46_010660, EFA46_010735.
2) D-Glucono-1,5-lactone 6-phosphate => 6-Phospho-D-gluconate. D-Glucono-1,5-lactone 6-phosphate + H2O <=> 6-Phospho-D-gluconate (R02035, EC 3.1.1.31). Catalysed by 6-phosphogluconolactonase: EFA46_010710.
3) 6-Phospho-D-gluconate => D-Ribulose 5-phosphate. 6-Phospho-D-gluconate + NADP+ <=> D-Ribulose 5-phosphate + CO2 + NADPH + H+ (R01528, EC 1.1.1.44). Catalysed by 6-phosphogluconate dehydrogenase: gnd (EFA46_004640). Alternatively: 6-Phospho-D-gluconate + NAD+ <=> D-Ribulose 5-phosphate + CO2 + NADH + H+ (R10221, EC 1.1.1.343). Catalysed by 6-phosphogluconate dehydrogenase: gnd.

[Glycine cleavage system (module M00621, complete in this genome)]
1) Glycine + Lipoylprotein <=> [Protein]-S8-aminomethyldihydrolipoyllysine + CO2 (R03425, EC 1.4.4.2). Catalysed by glycine cleavage system P protein (glycine dehydrogenase) subunit 1: gcvPA (EFA46_000755); glycine cleavage system P protein (glycine dehydrogenase) subunit 2: gcvPB (EFA46_000750).
2) [Protein]-S8-aminomethyldihydrolipoyllysine + Tetrahydrofolate <=> Dihydrolipoylprotein + 5,10-Methylenetetrahydrofolate + Ammonia (R04125, EC 2.1.2.10). Catalysed by glycine cleavage system T protein (aminomethyltransferase): gcvT (EFA46_000765), EFA46_005105.
3) Dihydrolipoylprotein => Lipoylprotein. Dihydrolipoylprotein + NAD+ <=> Lipoylprotein + NADH + H+ (R03815, EC 1.8.1.4). Catalysed by dihydrolipoyl dehydrogenase: lpdA.
4) From the substrate of step 2: Glycine + Tetrahydrofolate => Ammonia + 5,10-Methylenetetrahydrofolate. Glycine + Tetrahydrofolate + NAD+ <=> 5,10-Methylenetetrahydrofolate + Ammonia + CO2 + NADH + H+ (R01221, EC 1.4.1.27). Catalysed by glycine cleavage system P protein (glycine dehydrogenase) subunit 1: gcvPA; glycine cleavage system P protein (glycine dehydrogenase) subunit 2: gcvPB; dihydrolipoyl dehydrogenase: lpdA; glycine cleavage system T protein (aminomethyltransferase): gcvT, EFA46_005105; glycine cleavage system H protein: gcvH (EFA46_000760).

[Cysteine biosynthesis, serine => cysteine (module M00021, complete in this genome)]
1) L-Serine => O-Acetyl-L-serine. L-Serine + Acetyl-CoA <=> O-Acetyl-L-serine + CoA (R00586, EC 2.3.1.30). Catalysed by serine O-acetyltransferase: cysE (EFA46_000125).
2) O-Acetyl-L-serine + Hydrogen sulfide => L-Cysteine. O-Acetyl-L-serine + Hydrogen sulfide <=> L-Cysteine + Acetate (R00897, EC 2.5.1.47). Catalysed by cysteine synthase: EFA46_000065, cysK (EFA46_013675).

[Dicarboxylate-hydroxybutyrate cycle (module M00374, partly present)]
1) Acetyl-CoA <=> Pyruvate. 2 Reduced ferredoxin + Acetyl-CoA + CO2 + 2 H+ <=> 2 Oxidized ferredoxin + Pyruvate + CoA (R01196, EC 1.2.7.1, 1.2.7.11). Catalysed by pyruvate ferredoxin oxidoreductase alpha subunit: EFA46_008520; pyruvate ferredoxin oxidoreductase beta subunit: EFA46_008525; 2-oxoglutarate/2-oxoacid ferredoxin oxidoreductase subunit alpha: EFA46_006385; 2-oxoglutarate/2-oxoacid ferredoxin oxidoreductase subunit beta: EFA46_006380.
2) Pyruvate => Phosphoenolpyruvate. ATP + Pyruvate + H2O <=> AMP + Phosphoenolpyruvate + Orthophosphate (R00199, EC 2.7.9.2). Catalysed by pyruvate, water dikinase: ppsA (EFA46_006250).
3) Phosphoenolpyruvate => Oxaloacetate. Orthophosphate + Oxaloacetate <=> H2O + Phosphoenolpyruvate + CO2 (R00345, EC 4.1.1.31). Catalysed by phosphoenolpyruvate carboxylase: ppc (EFA46_007055).
4) Oxaloacetate <=> (S)-Malate. Reaction R00342 (EFA46_004060), as in step 10 of module M00009.
5) (S)-Malate <=> Fumarate. Reaction R01082 (EFA46_008885), as in step 9 of module M00009.
6) Fumarate <=> Succinate. Reaction R02164 (EFA46_000425, EFA46_000420, sdhC, EFA46_000415), as in step 8 of module M00009.
7) Succinate <=> Succinyl-CoA. Reaction R00405 (sucD, sucC), as in step 7 of module M00009.
8) Succinyl-CoA => Succinate semialdehyde. Reaction R09280. No gene is listed for this step.
9) Succinate semialdehyde <=> 4-Hydroxybutanoic acid. Reaction R09281. No gene is listed for this step.
10) 4-Hydroxybutanoic acid => 4-Hydroxybutyryl-CoA. Reaction R09279. No gene is listed for this step.
11) 4-Hydroxybutyryl-CoA <=> Crotonoyl-CoA. Reaction R10782. No gene is listed for this step.
12) Crotonoyl-CoA <=> (S)-3-Hydroxybutanoyl-CoA. (S)-3-Hydroxybutanoyl-CoA <=> Crotonoyl-CoA + H2O (R03026, EC 4.2.1.150, 4.2.1.17). Catalysed by short-chain-enoyl-CoA hydratase: EFA46_006515; enoyl-CoA hydratase / 3-hydroxyacyl-CoA dehydrogenase: EFA46_000390.
13) (S)-3-Hydroxybutanoyl-CoA <=> Acetoacetyl-CoA. (S)-3-Hydroxybutanoyl-CoA + NAD+ <=> Acetoacetyl-CoA + NADH + H+ (R01975, EC 1.1.1.35). Catalysed by enoyl-CoA hydratase / 3-hydroxyacyl-CoA dehydrogenase: EFA46_000390.
14) Acetoacetyl-CoA <=> Acetyl-CoA. 2 Acetyl-CoA <=> CoA + Acetoacetyl-CoA (R00238, EC 2.3.1.9). Catalysed by acetyl-CoA C-acetyltransferase: EFA46_006850, EFA46_010060.

[Glycolysis (Embden-Meyerhof pathway), glucose => pyruvate (module M00001, partly present)]
1) alpha-D-Glucose => alpha-D-Glucose 6-phosphate. ATP + alpha-D-Glucose <=> ADP + alpha-D-Glucose 6-phosphate (R01786, EC 2.7.1.2). Catalysed by glucokinase: EFA46_005140.
2) alpha-D-Glucose 6-phosphate <=> D-Fructose 6-phosphate (R13199, EC 5.3.1.9). Catalysed by glucose-6-phosphate isomerase: EFA46_002335.
3) D-Fructose 6-phosphate => D-Fructose 1,6-bisphosphate. Reaction R00756 or R05805. No gene is listed for this step.
4) D-Fructose 1,6-bisphosphate <=> Glycerone phosphate + D-Glyceraldehyde 3-phosphate (R01068, EC 4.1.2.13). Catalysed by fructose-bisphosphate aldolase, class II: EFA46_011880; fructose-bisphosphate aldolase, class I: EFA46_011850; fructose-bisphosphate aldolase / 2-amino-3,7-dideoxy-D-threo-hept-6-ulosonate synthase: EFA46_006155.
5) Glycerone phosphate <=> D-Glyceraldehyde 3-phosphate. Reaction R01015 (tpiA), as in step 1 of module M00002.
6) D-Glyceraldehyde 3-phosphate <=> 3-Phospho-D-glyceroyl phosphate. Reaction R01061 (gap, EFA46_004935), as in step 2 of module M00002. Alternatively: Reaction R01063 (EFA46_004935), as in step 2 of module M00002.
7) 3-Phospho-D-glyceroyl phosphate <=> 3-Phospho-D-glycerate. Reaction R01512 (EFA46_004925), as in step 3 of module M00002.
8) 3-Phospho-D-glycerate <=> 2-Phospho-D-glycerate. Reaction R01518 (EFA46_001965), as in step 4 of module M00002.
9) 2-Phospho-D-glycerate <=> Phosphoenolpyruvate. Reaction R00658 (eno), as in step 5 of module M00002.
10) Phosphoenolpyruvate => Pyruvate. Reaction R00200 (pyk), as in step 6 of module M00002.

[Reductive pentose phosphate cycle (Calvin cycle) (module M00165, partly present)]
1) CO2 + D-Ribulose 1,5-bisphosphate => 3-Phospho-D-glycerate. Reaction R00024. No gene is listed for this step.
2) 3-Phospho-D-glycerate <=> 3-Phospho-D-glyceroyl phosphate. Reaction R01512 (EFA46_004925), as in step 3 of module M00002.
3) 3-Phospho-D-glyceroyl phosphate <=> D-Glyceraldehyde 3-phosphate. Reaction R01061 (gap, EFA46_004935), as in step 2 of module M00002. Alternatively: Reaction R01063 (EFA46_004935), as in step 2 of module M00002.
4) D-Glyceraldehyde 3-phosphate <=> Glycerone phosphate. Reaction R01015 (tpiA), as in step 1 of module M00002.
5) D-Glyceraldehyde 3-phosphate + Glycerone phosphate <=> D-Fructose 1,6-bisphosphate. Reaction R01068 (EFA46_011880, EFA46_011850, EFA46_006155), as in step 4 of module M00001.
6) D-Fructose 1,6-bisphosphate => D-Fructose 6-phosphate. D-Fructose 1,6-bisphosphate + H2O <=> D-Fructose 6-phosphate + Orthophosphate (R00762, EC 3.1.3.11). Catalysed by fructose-1,6-bisphosphatase I: EFA46_008030.
7) D-Fructose 6-phosphate + D-Glyceraldehyde 3-phosphate <=> D-Erythrose 4-phosphate + D-Xylulose 5-phosphate. Reaction R01067. No gene is listed for this step.
8) D-Erythrose 4-phosphate + Glycerone phosphate => Sedoheptulose 1,7-bisphosphate. Sedoheptulose 1,7-bisphosphate <=> Glycerone phosphate + D-Erythrose 4-phosphate (R01829, EC 4.1.2.13). Catalysed by fructose-bisphosphate aldolase, class II: EFA46_011880; fructose-bisphosphate aldolase, class I: EFA46_011850.
9) From the product of step 7: D-Erythrose 4-phosphate + D-Fructose 6-phosphate <=> Sedoheptulose 7-phosphate + D-Glyceraldehyde 3-phosphate. Reaction R08575. No gene is listed for this step.
10) From the product of step 8: Sedoheptulose 1,7-bisphosphate => Sedoheptulose 7-phosphate. Reaction R01845. No gene is listed for this step.
11) Sedoheptulose 7-phosphate + D-Glyceraldehyde 3-phosphate <=> D-Ribose 5-phosphate + D-Xylulose 5-phosphate. Reaction R01641. No gene is listed for this step.
12) D-Ribose 5-phosphate <=> D-Ribulose 5-phosphate (R01056, EC 5.3.1.6). Catalysed by ribose 5-phosphate isomerase A: rpiA (EFA46_003605).
13) From the product of step 11: D-Xylulose 5-phosphate <=> D-Ribulose 5-phosphate. Reaction R01529. No gene is listed for this step.
14) D-Ribulose 5-phosphate => D-Ribulose 1,5-bisphosphate. Reaction R01523. No gene is listed for this step.

[Formaldehyde assimilation, serine pathway (module M00346, partly present)]
1) Glycine => L-Serine. 5,10-Methylenetetrahydrofolate + Glycine + H2O <=> Tetrahydrofolate + L-Serine (R00945, EC 2.1.2.1). Catalysed by glycine hydroxymethyltransferase: EFA46_000320, EFA46_013990.
2) L-Serine => Hydroxypyruvate. Reaction R00588. No gene is listed for this step.
3) Hydroxypyruvate => D-Glycerate. Reaction R01388. No gene is listed for this step.
4) D-Glycerate => 2-Phospho-D-glycerate. D-Glycerate + ATP <=> 2-Phospho-D-glycerate + ADP (R08572, EC 2.7.1.165). Catalysed by glycerate 2-kinase: EFA46_006350.
5) 2-Phospho-D-glycerate <=> Phosphoenolpyruvate. Reaction R00658 (eno), as in step 5 of module M00002.
6) Phosphoenolpyruvate => Oxaloacetate. Reaction R00345 (ppc), as in step 3 of module M00374.
7) Oxaloacetate <=> (S)-Malate. Reaction R00342 (EFA46_004060), as in step 10 of module M00009.
8) (S)-Malate => L-Malyl-CoA. Reaction R01256. No gene is listed for this step.
9) L-Malyl-CoA <=> Glyoxylate. Reaction R00473. No gene is listed for this step.
10) Glyoxylate => Glycine. Reaction R00588. No gene is listed for this step.

[Methylcitrate cycle (module M00982, partly present)]
1) Oxaloacetate + Propanoyl-CoA <=> 2-Methylcitrate. 2-Methylcitrate + CoA <=> Propanoyl-CoA + Oxaloacetate + H2O (R00931, EC 2.3.3.5). Catalysed by 2-methylcitrate synthase: EFA46_002555.
2) 2-Methylcitrate => 2-Methyl-trans-aconitate. Reaction R11263. No gene is listed for this step.
3) 2-Methyl-trans-aconitate => (Z)-But-2-ene-1,2,3-tricarboxylate. Reaction R11264. No gene is listed for this step.
  Alternative to steps 2-3: 2-Methylcitrate => (Z)-But-2-ene-1,2,3-tricarboxylate. 2-Methylcitrate <=> (Z)-But-2-ene-1,2,3-tricarboxylate + H2O (R04424, EC 4.2.1.79). Catalysed by 2-methylcitrate dehydratase: EFA46_003425.
4) (Z)-But-2-ene-1,2,3-tricarboxylate <=> (2S,3R)-3-Hydroxybutane-1,2,3-tricarboxylate. (2S,3R)-3-Hydroxybutane-1,2,3-tricarboxylate <=> (Z)-But-2-ene-1,2,3-tricarboxylate + H2O (R04425, EC 4.2.1.99). Catalysed by aconitate hydratase A / 2-methylisocitrate dehydratase: EFA46_004685, EFA46_014395.
5) (2S,3R)-3-Hydroxybutane-1,2,3-tricarboxylate <=> Succinate. Reaction R00409. No gene is listed for this step.
6) Succinate <=> Fumarate. Reaction R02164 (EFA46_000425, EFA46_000420, sdhC, EFA46_000415), as in step 8 of module M00009.
7) Fumarate <=> (S)-Malate. Reaction R01082 (EFA46_008885), as in step 9 of module M00009.
8) (S)-Malate <=> Oxaloacetate. Reaction R00342 (EFA46_004060), as in step 10 of module M00009.

[Serine biosynthesis, glycerate-3P => serine (module M00020, partly present)]
1) 3-Phospho-D-glycerate => 3-Phosphonooxypyruvate. 3-Phospho-D-glycerate + NAD+ <=> 3-Phosphonooxypyruvate + NADH + H+ (R01513, EC 1.1.1.95). Catalysed by D-3-phosphoglycerate dehydrogenase / 2-oxoglutarate reductase: EFA46_004260, EFA46_008320, EFA46_013765.
2) 3-Phosphonooxypyruvate => O-Phospho-L-serine. Reaction R04173. No gene is listed for this step.
3) O-Phospho-L-serine => L-Serine. O-Phospho-L-serine + H2O <=> L-Serine + Orthophosphate (R00582, EC 3.1.3.3). Catalysed by phosphoserine phosphatase: serB (EFA46_004265).

[Further reactions]
  Acetyl-CoA => Malonyl-CoA. ATP + Acetyl-CoA + HCO3- <=> ADP + Orthophosphate + Malonyl-CoA (R00742, EC 6.4.1.2). Catalysed by acetyl-CoA/propionyl-CoA/long-chain acyl-CoA carboxylase, biotin carboxylase, biotin carboxyl carrier protein: EFA46_000635; acetyl-CoA/propionyl-CoA carboxylase carboxyl transferase subunit: EFA46_000660; acetyl-CoA/propionyl-CoA carboxylase, PccX subunit: EFA46_000655.
  Propanoyl-CoA => (S)-Methylmalonyl-CoA. ATP + Propanoyl-CoA + HCO3- <=> ADP + Orthophosphate + (S)-Methylmalonyl-CoA (R01859, EC 6.4.1.3). Catalysed by acetyl-CoA/propionyl-CoA/long-chain acyl-CoA carboxylase, biotin carboxylase, biotin carboxyl carrier protein: EFA46_000635; acetyl-CoA/propionyl-CoA carboxylase carboxyl transferase subunit: EFA46_000660; acetyl-CoA/propionyl-CoA carboxylase, PccX subunit: EFA46_000655.
  5-Formyl-5,6,7,8-tetrahydromethanopterin <=> 5,10-Methenyltetrahydromethanopterin. 5,10-Methenyltetrahydromethanopterin + H2O <=> 5-Formyl-5,6,7,8-tetrahydromethanopterin + H+ (R03464, EC 3.5.4.27). Catalysed by methenyltetrahydromethanopterin cyclohydrolase: EFA46_001470.
  5,10-Methylenetetrahydromethanopterin => 5-Methyl-5,6,7,8-tetrahydromethanopterin. 5,10-Methylenetetrahydromethanopterin + Reduced coenzyme F420 <=> 5-Methyl-5,6,7,8-tetrahydromethanopterin + Coenzyme F420 (R04464, EC 1.5.98.2). Catalysed by 5,10-methylenetetrahydromethanopterin reductase: EFA46_004740.
  Acetate => Acetyl-CoA. ATP + Acetate + CoA <=> AMP + Diphosphate + Acetyl-CoA (R00235, EC 6.2.1.1). Catalysed by acetyl-CoA synthetase: acs (EFA46_006925).
  10-Formyltetrahydrofolate => 5,10-Methenyltetrahydrofolate. 5,10-Methenyltetrahydrofolate + H2O <=> 10-Formyltetrahydrofolate + H+ (R01655, EC 3.5.4.9). Catalysed by methylenetetrahydrofolate dehydrogenase (NADP+) / methenyltetrahydrofolate cyclohydrolase: EFA46_000310.
  5,10-Methenyltetrahydrofolate => 5,10-Methylenetetrahydrofolate. 5,10-Methylenetetrahydrofolate + NADP+ <=> 5,10-Methenyltetrahydrofolate + NADPH (R01220, EC 1.5.1.5). Catalysed by methylenetetrahydrofolate dehydrogenase (NADP+) / methenyltetrahydrofolate cyclohydrolase: EFA46_000310.
  3-Oxopropanoate => Acetyl-CoA. 3-Oxopropanoate + CoA + NAD+ <=> Acetyl-CoA + CO2 + NADH + H+ (R00705, EC 1.2.1.18, 1.2.1.27). Catalysed by malonate-semialdehyde dehydrogenase (acetylating) / methylmalonate-semialdehyde dehydrogenase: EFA46_014085.
  3-Oxopropanoate => Acetyl-CoA. 3-Oxopropanoate + CoA + NADP+ <=> Acetyl-CoA + CO2 + NADPH + H+ (R00706, EC 1.2.1.18). Catalysed by malonate-semialdehyde dehydrogenase (acetylating) / methylmalonate-semialdehyde dehydrogenase: EFA46_014085.
  Oxaloacetate => Phosphoenolpyruvate. ATP + Oxaloacetate <=> ADP + Phosphoenolpyruvate + CO2 (R00341, EC 4.1.1.49). Catalysed by phosphoenolpyruvate carboxykinase (ATP): EFA46_012905.
  (S)-Malate <=> Pyruvate + CO2. (S)-Malate + NADP+ <=> Pyruvate + CO2 + NADPH + H+ (R00216, EC 1.1.1.40). Catalysed by malate dehydrogenase (oxaloacetate-decarboxylating)(NADP+): EFA46_001640, EFA46_009295.
  D-Ribose 5-phosphate <=> 5-Phospho-alpha-D-ribose 1-diphosphate. ATP + D-Ribose 5-phosphate <=> AMP + 5-Phospho-alpha-D-ribose 1-diphosphate (R01049, EC 2.7.6.1). Catalysed by ribose-phosphate pyrophosphokinase: EFA46_003130.
  2-Oxoglutarate <=> L-Glutamate. L-Glutamate + NADP+ + H2O <=> 2-Oxoglutarate + Ammonia + NADPH + H+ (R00248, EC 1.4.1.3). Catalysed by glutamate dehydrogenase (NAD(P)+): EFA46_008035.
  Pyruvate => Acetyl-CoA. Pyruvate + CoA + NAD+ <=> Acetyl-CoA + CO2 + NADH + H+ (R00209, EC 1.2.1.104). Catalysed by dihydrolipoyl dehydrogenase: lpdA.
  2-Oxoglutarate => Succinyl-CoA. 2-Oxoglutarate + CoA + NAD+ <=> Succinyl-CoA + CO2 + NADH + H+ (R08549, EC 1.2.1.105). Catalysed by dihydrolipoyl dehydrogenase: lpdA.
  alpha-D-Glucose 6-phosphate <=> beta-D-Fructose 6-phosphate (R02740, EC 5.3.1.9). Catalysed by glucose-6-phosphate isomerase: EFA46_002335.
  L-Serine => Ammonia + Pyruvate. L-Serine <=> Pyruvate + Ammonia (R00220, EC 4.3.1.19). Catalysed by threonine dehydratase: EFA46_002885, EFA46_013985.
  Ammonia => Carbamoyl phosphate. ATP + Ammonia + HCO3- <=> ADP + Carbamoyl phosphate + H2O (R00150, EC 2.7.2.2). Catalysed by carbamate kinase: EFA46_011930.
  Formaldehyde => Formate. Formaldehyde + NAD+ + H2O <=> Formate + NADH + H+ (R00604, EC 1.2.1.46). Catalysed by glutathione-independent formaldehyde dehydrogenase: EFA46_011275.
  Links beta-D-Glucose and D-Glucono-1,5-lactone. beta-D-Glucose + NAD+ <=> D-Glucono-1,5-lactone + NADH + H+ (R01520, EC 1.1.1.47). Catalysed by glucose 1-dehydrogenase: EFA46_005605.
  Links beta-D-Glucose and D-Glucono-1,5-lactone. beta-D-Glucose + NADP+ <=> D-Glucono-1,5-lactone + NADPH + H+ (R01521, EC 1.1.1.47). Catalysed by glucose 1-dehydrogenase: EFA46_005605.

[Modules complete in this genome]
  Cysteine biosynthesis, serine => cysteine (M00021)
  Citrate cycle, first carbon oxidation, oxaloacetate => 2-oxoglutarate (M00010)
  Citrate cycle, second carbon oxidation, 2-oxoglutarate => oxaloacetate (M00011)
  Glycolysis, core module involving three-carbon compounds (M00002)
  PRPP biosynthesis, ribose-5P => PRPP (M00005)
  Pentose phosphate pathway, oxidative phase, glucose-6P => ribulose-5P (M00006)
  Citrate cycle (TCA cycle, Krebs cycle) (M00009)
  Glycine cleavage system (M00621)
  CAM (Crassulacean acid metabolism), dark (M00168)
  Semi-phosphorylative Entner-Doudoroff pathway, gluconate => glycerate-3P (M00308)
